De Novo Triacylglycerol Biosynthesis TG(20:0/i-16:0/a-13:0) (SMP0159911)

Organism: Bos taurus
Category: Metabolite Pathway / Metabolic
Propagated by homology from SMP0034198

Description:
A triglyceride (TG, triacylglycerol, TAG, or triacylglyceride) is an ester derived from glycerol and three fatty acids. Triglycerides are the main constituents of body fat in humans and other animals, as well as vegetable fat. They are also present in the blood to enable the bidirectional transference of adipose fat and blood glucose from the liver, and are a major component of human skin oils. (Wikipedia) De novo biosynthesis of triglycerides is also known as the phosphatidic acid pathway, and it is mainly associated with the liver and adipose tissue. All membrane-localized enzymes are coloured dark green in the image. First, dihydroxyacetone phosphate (or glycerone phosphate) from glycolysis is used by the cytosolic enzyme glycerol-3-phosphate dehydrogenase [NAD(+)] to synthesize sn-glycerol 3-phosphate. Second, the mitochondrial outer membrane enzyme glycerol-3-phosphate acyltransferase esterifies an acyl-group to the sn-1 position of sn-glycerol 3-phosphate to form 1-acyl-sn-glycerol 3-phosphate (lysophosphatidic acid or LPA). The next three steps are localized to the endoplasmic reticulum membrane. The enzyme 1-acyl-sn-glycerol-3-phosphate acyltransferase converts LPA into phosphatidic acid (1,2-diacyl-sn-glycerol 3-phosphate) by esterifying an acyl-group to the sn-2 position of the glycerol backbone. Next, magnesium-dependent phosphatidate phosphatase catalyzes the conversion of phosphatidic acid into diacylglycerol. Last, the enzyme diacylglycerol O-acyltransferase synthesizes triacylglycerol from diacylglycerol and a fatty acyl-CoA.

Proteins:
Glycerol-3-phosphate dehydrogenase [NAD(+)], cytoplasmic (GPD1, Q5EA88)

Metabolites:
Anteisotridecanoyl-CoA; Coenzyme A; DG(20:0/i-16:0/0:0); Dihydroxyacetone phosphate; Eicosanoyl-CoA; Glycerol 3-phosphate; Hydrogen Ion; Isohexadecanoyl-CoA; LysoPA(20:0/0:0); NAD; NADH; PA(20:0/i-16:0); Phosphate; TG(20:0/i-16:0/a-13:0); Water

Reactions among these elements:
1. Dihydroxyacetone phosphate + NADH => Glycerol 3-phosphate + NAD; catalyst: Glycerol-3-phosphate dehydrogenase [NAD(+)], cytoplasmic (GPD1)
2. Eicosanoyl-CoA + Glycerol 3-phosphate => Coenzyme A + LysoPA(20:0/0:0); catalyst: Glycerol-3-phosphate acyltransferase (GNPAT)
3. LysoPA(20:0/0:0) + Isohexadecanoyl-CoA => Coenzyme A + PA(20:0/i-16:0); catalyst: 1-Acyl-sn-glycerol-3-phosphate acyltransferase (AGPAT1)
4. PA(20:0/i-16:0) + Water => DG(20:0/i-16:0/0:0) + Phosphate; catalyst: Phosphatidate phosphatase
5. DG(20:0/i-16:0/0:0) + Anteisotridecanoyl-CoA => TG(20:0/i-16:0/a-13:0) + Coenzyme A; catalyst: Diacylglycerol O-acyltransferase

References:
PMID 16305752, PMID 16276094, PMID 11860120, PMID 19393038, PMID 11827942, PMID 12077321